One subsystem of filtered-Reactions.tbl (DriesClose/Validation-PaRMMoSaHN), a genome-scale metabolic model of an organism or community that the file does not name: 38 reactions and 15 genes.

- 2-Phospho-D-glycerate <=> H2O + Phosphoenolpyruvate in the cytosol. 2-phospho-D-glycerate hydro-lyase (phosphoenolpyruvate-forming) (EC 4.2.1.11), encoded by OCPOBL_03835.
- H+ + ADP + Phosphoenolpyruvate => Pyruvate + ATP in the cytosol. ATP:pyruvate 2-O-phosphotransferase (EC 2.7.1.40), encoded by OCPOBL_28815.
- NAD + L-Lactate <=> Pyruvate + H+ + NADH in the cytosol. (S)-Lactate:NAD+ oxidoreductase (EC 1.1.1.27), encoded by OCPOBL_23120 or OCPOBL_24750.
- H+ + Phosphoenolpyruvate + GDP => Pyruvate + GTP in the cytosol. GTP:pyruvate 2-O-phosphotransferase (EC 2.7.1.40), encoded by OCPOBL_28815.
- H+ + Phosphoenolpyruvate + CDP => Pyruvate + CTP in the cytosol. CTP:pyruvate 2-O-phosphotransferase (EC 2.7.1.40), encoded by OCPOBL_28815.
- H+ + UDP + Phosphoenolpyruvate => Pyruvate + UTP in the cytosol. UTP:pyruvate 2-O-phosphotransferase (EC 2.7.1.40), encoded by OCPOBL_28815.
- H+ + Phosphoenolpyruvate + IDP => Pyruvate + ITP in the cytosol. ITP:pyruvate 2-O-phosphotransferase (EC 2.7.1.40), encoded by OCPOBL_28815.
- H+ + Phosphoenolpyruvate + dADP => Pyruvate + dATP in the cytosol. dATP:pyruvate 2-O-phosphotransferase (EC 2.7.1.40), encoded by OCPOBL_28815.
- H+ + Phosphoenolpyruvate + dGDP => Pyruvate + dGTP in the cytosol. dGTP:pyruvate 2-O-phosphotransferase (EC 2.7.1.40), encoded by OCPOBL_28815.
- H+ + Phosphoenolpyruvate + NDP => Pyruvate + NTP in the cytosol. NTP:pyruvate O2-phosphotransferase (EC 2.7.1.40), encoded by OCPOBL_28815.
- NAD + Ethanol <=> H+ + NADH + Acetaldehyde in the cytosol. Ethanol:NAD+ oxidoreductase (EC 1.1.1.1), encoded by OCPOBL_06535 or OCPOBL_15640.
- D-glucose-6-phosphate <=> D-fructose-6-phosphate in the cytosol. D-glucose-6-phosphate aldose-ketose-isomerase (EC 5.3.1.9), encoded by OCPOBL_16605 or OCPOBL_20340.
- beta-D-Glucose 6-phosphate <=> D-fructose-6-phosphate in the cytosol. beta-D-Glucose 6-phosphate ketol-isomerase (EC 5.3.1.9), encoded by OCPOBL_16605 or OCPOBL_20340.
- NADP + D-glucose-6-phosphate <=> H+ + NADPH + 6-phospho-D-glucono-1-5-lactone in the cytosol. D-glucose-6-phosphate:NADP+ 1-oxidoreductase (EC 1.1.1.49), encoded by OCPOBL_14445.
- NADP + beta-D-Glucose 6-phosphate <=> H+ + NADPH + 6-phospho-D-glucono-1-5-lactone in the cytosol. beta-D-Glucose-6-phosphate:NADP+ 1-oxoreductase (EC 1.1.1.49), encoded by OCPOBL_14445.
- NADP + 6-O-phosphonato-alpha-D-glucopyranose <=> H+ + NADPH + 6-phospho-D-glucono-1-5-lactone in the cytosol. D-glucose-6-phosphate:NADP+ 1-oxidoreductase (EC 1.1.1.49), encoded by OCPOBL_14445.
- NAD + Glycerol <=> H+ + NADH + D-Glyceraldehyde in the cytosol. Glycerol:NAD+ oxidoreductase (EC 1.1.1.1), encoded by OCPOBL_06535 or OCPOBL_15640 or OCPOBL_23490.
- Phosphate + NAD + Glyceraldehyde3-phosphate <=> H+ + NADH + 1,3-Bisphospho-D-glycerate in the cytosol. D-Glyceraldehyde-3-phosphate:NAD+ oxidoreductase(phosphorylating) (EC 1.2.1.12), encoded by OCPOBL_03755.
- ATP + 3-Phosphoglycerate <=> ADP + 1,3-Bisphospho-D-glycerate in the cytosol. ATP:3-phospho-D-glycerate 1-phosphotransferase (EC 2.7.2.3), encoded by OCPOBL_03760.
- NAD + Retinol <=> H+ + NADH + Retinal in the cytosol. Retinol:NAD+ oxidoreductase (EC 1.1.1.1), encoded by OCPOBL_06535 or OCPOBL_15640.
- H+ + NADH + Propanal <=> NAD + Optal in the cytosol. Propane-1,3-diol:NAD+ 1-oxidoreductase (EC 1.1.1.1), encoded by OCPOBL_06535 or OCPOBL_10960 or OCPOBL_14770 or OCPOBL_15640 or OCPOBL_18875.
- NAD + 2-phenylethanol <=> H+ + NADH + alpha-Tolualdehyde in the cytosol. Phenylethylalcohol:NAD+ oxidoreductase (EC 1.1.1.1), encoded by OCPOBL_06535 or OCPOBL_15640.
- D-glucose-6-phosphate <=> beta-D-Glucose 6-phosphate in the cytosol. alpha-D-Glucose 6-phosphate ketol-isomerase (EC 5.3.1.9), encoded by OCPOBL_16605 or OCPOBL_20340.
- NAD + 3-Mercaptolactate <=> H+ + NADH + Mercaptopyruvate in the cytosol. 3-Mercaptolactate:NAD+ oxidoreductase (EC 1.1.1.27), encoded by OCPOBL_23120 or OCPOBL_24750.
- 3-Phospho-D-erythronate <=> H2O + Phosphoenol-4-deoxy-3-tetrulosonate in the cytosol. 3-Phospho-D-erythronate hydro-lyase (EC 4.2.1.11), encoded by OCPOBL_03835.
- NAD + Tyrosol <=> H+ + NADH + 4-Hydroxyphenylacetaldehyde in the cytosol. 4-Hydroxyphenylethanol:NAD+ oxidoreductase (EC 1.1.1.1), encoded by OCPOBL_06535 or OCPOBL_15640.
- NAD + 5beta-Cholestane-3alpha,7alpha,26-triol <=> H+ + NADH + 3alpha,7alpha-Dihydroxy-5beta-cholestan-26-al in the cytosol. rxn03282 (EC 1.1.1.1), encoded by OCPOBL_06535 or OCPOBL_15640.
- NAD + 3,4-Dihydroxyphenylethyleneglycol <=> H+ + NADH + 3,4-Dihydroxymandelaldehyde in the cytosol. 3,4-Dihydroxyphenylethyleneglycol:NAD+ oxidoreductase (EC 1.1.1.1), encoded by OCPOBL_06535 or OCPOBL_15640.
- NAD + Isoamyl alcohol <=> H+ + NADH + 3-Methylbutanal in the cytosol. 3-Methylbutanol:NAD(P) oxidoreductase (EC 1.1.1.1), encoded by OCPOBL_06535 or OCPOBL_15640.
- NAD + 1-Naphthalenemethanol <=> H+ + NADH + 1-Naphthaldehyde in the cytosol. 1-hydroxymethylnaphthalene:NAD+ oxidoreductase (EC 1.1.1.1), encoded by OCPOBL_06535 or OCPOBL_15640.
- NAD + (2-Naphthyl)methanol <=> H+ + NADH + 2-Naphthaldehyde in the cytosol. (2-naphthyl)methanol:NAD+ oxidoreductase (EC 1.1.1.1), encoded by OCPOBL_06535 or OCPOBL_15640.
- H+ + NADH + Chloral hydrate => H2O + NAD + Trichloroethanol in the cytosol. Trichloroethanol:NAD+ oxidoreductase (EC 1.1.1.1), encoded by OCPOBL_06535 or OCPOBL_15640.
- H+ + NADH + Aldophosphamide <=> NAD + Alcophosphamide in the cytosol. alcophosphamide:NAD+ oxidoreductase (EC 1.1.1.1), encoded by OCPOBL_06535 or OCPOBL_15640.
- NAD + 2-Phenyl-1,3-propanediol monocarbamate <=> H+ + NADH + 3-Carbamoyl-2-phenylpropionaldehyde in the cytosol. 2-phenyl-1,3-propanediol monocarbamate:NAD+ oxidoreductase (EC 1.1.1.1), encoded by OCPOBL_06535 or OCPOBL_15640.
- NAD + 4-Hydroxy-5-phenyltetrahydro-1,3-oxazin-2-one <=> H+ + NADH + 5-Phenyl-1,3-oxazinane-2,4-dione in the cytosol. 4-hydroxy-5-phenyltetrahydro-1,3-oxazin-2-one:NAD+ oxidoreductase (EC 1.1.1.1), encoded by OCPOBL_06535 or OCPOBL_15640.
- NAD + trans-3-Chloro-2-propene-1-ol <=> H+ + NADH + 3-Chloroallyl aldehyde in the cytosol. trans-3-Chloro-2-propene-1-ol:NAD+ oxidoreductase (EC 1.1.1.1), encoded by OCPOBL_06535 or OCPOBL_15640.
- NAD + cis-3-Chloro-2-propene-1-ol <=> H+ + NADH + cis-3-Chloroallyl aldehyde in the cytosol. cis-3-Chloro-2-propene-1-ol:NAD+ oxidoreductase (EC 1.1.1.1), encoded by OCPOBL_06535 or OCPOBL_15640.
- 6-O-phosphonato-alpha-D-glucopyranose <=> 6-O-phosphonato-beta-D-fructofuranose in the cytosol. alpha-D-Glucose 6-phosphate ketol-isomerase (EC 5.3.1.9), encoded by OCPOBL_16605 or OCPOBL_20340.

Genes: OCPOBL_28815, OCPOBL_03835, OCPOBL_23120, OCPOBL_24750, OCPOBL_06535, OCPOBL_15640, OCPOBL_16605, OCPOBL_20340, OCPOBL_14445, OCPOBL_23490, OCPOBL_03755, OCPOBL_03760, OCPOBL_10960, OCPOBL_14770, OCPOBL_18875

Subsystem: heterolactic fermentation